output_pathwaytools_UTI89 (PaulineGHG/aucomana): thiazole component of thiamine diphosphate biosynthesis II
Organism: an organism or community that the file does not name
3 reactions and 4 genes.

1. 1-deoxyxylulose-5-phosphate synthase (DXS-RXN)
   H+ + pyruvate + D-glyceraldehyde 3-phosphate => 1-deoxy-D-xylulose 5-phosphate + CO2  (cytosol)
   Genes: UTI89_C0443

2. adenylyltransferase ThiF (RXN-9789)
   a [ThiS sulfur-carrier protein] + ATP + H+ => a carboxy-adenylated-[ThiS sulfur-carrier protein] + diphosphate  (cytosol)
   Genes: UTI89_C3827

3. subunit of selenocysteine lyase, L-selenocysteine lyase (and L-cysteine desulfurase) monomer (RXN0-308)
   L-cysteine + an [L-cysteine desulfurase]-L-cysteine => L-alanine + an [L-cysteine desulfurase]-S-sulfanyl-L-cysteine  (cytosol)
   Genes: (UTI89_C2852) or (UTI89_C1872)

Genes: UTI89_C0443, UTI89_C3827, UTI89_C2852, UTI89_C1872